Sulfur metabolism - Burkholderia cenocepacia HI2424
KEGG pathway bch00920
Organism: Burkholderia cenocepacia HI2424 (Prokaryotes > Bacteria > Betaproteobacteria > Burkholderia)
Derived from the reference map by orthology, which does not show that the pathway is active here.
Class: Metabolism > Energy metabolism

Assimilatory sulfate reduction, sulfate => H2S (module M00176, complete in this genome)
1. Sulfate <=> Adenylyl sulfate. ATP + Sulfate <=> Diphosphate + Adenylyl sulfate (R00529, EC 2.7.7.4). Catalysed by sulfate adenylyltransferase subunit 1: Bcen2424_2471; sulfate adenylyltransferase subunit 2: Bcen2424_2472.
2. Adenylyl sulfate => 3'-Phosphoadenylyl sulfate. ATP + Adenylyl sulfate <=> ADP + 3'-Phosphoadenylyl sulfate (R00509, EC 2.7.1.25). Catalysed by adenylylsulfate kinase: Bcen2424_0786.
3. 3'-Phosphoadenylyl sulfate => Sulfite. Thioredoxin + 3'-Phosphoadenylyl sulfate <=> Thioredoxin disulfide + Sulfite + Adenosine 3',5'-bisphosphate (R02021, EC 1.8.4.8). Catalysed by phosphoadenosine phosphosulfate reductase: Bcen2424_2473.
4. Sulfite <=> Hydrogen sulfide. Hydrogen sulfide + 3 NADP+ + 3 H2O <=> Sulfite + 3 NADPH + 3 H+ (R00858, EC 1.8.1.2). Catalysed by sulfite reductase (NADPH) flavoprotein alpha-component: Bcen2424_4504; sulfite reductase (NADPH) hemoprotein beta-component: Bcen2424_2475.

Cysteine biosynthesis, serine => cysteine (module M00021, complete in this genome)
1. L-Serine => O-Acetyl-L-serine. L-Serine + Acetyl-CoA <=> O-Acetyl-L-serine + CoA (R00586, EC 2.3.1.30). Catalysed by serine O-acetyltransferase: Bcen2424_2083, Bcen2424_3514, Bcen2424_5741.
2. O-Acetyl-L-serine + Hydrogen sulfide => L-Cysteine. O-Acetyl-L-serine + Hydrogen sulfide <=> L-Cysteine + Acetate (R00897, EC 2.5.1.47). Catalysed by cysteine synthase: Bcen2424_5905.

Dimethylsulfoniopropionate (DMSP) degradation, demethylation pathway, DMSP => methanethiol (module M00990, partly present)
1. S,S-Dimethyl-beta-propiothetin => 3-(Methylthio)propanoate. Reaction R10333. No gene is listed for this step.
2. 3-(Methylthio)propanoate => 3-(Methylthio)propanoyl-CoA. ATP + 3-(Methylthio)propanoate + CoA <=> AMP + Diphosphate + 3-(Methylthio)propanoyl-CoA (R10820, EC 6.2.1.44). Catalysed by 3-(methylthio)propionyl---CoA ligase: Bcen2424_1907, Bcen2424_4295, Bcen2424_3250.
3. 3-(Methylthio)propanoyl-CoA => 3-(Methylthio)acryloyl-CoA. 3-(Methylthio)propanoyl-CoA + Acceptor <=> 3-(Methylthio)acryloyl-CoA + Reduced acceptor (R11130, EC 1.3.99.41). Catalysed by 3-(methylsulfanyl)propanoyl-CoA dehydrogenase: Bcen2424_6274, Bcen2424_2721.
4. 3-(Methylthio)acryloyl-CoA => Methanethiol + Acetaldehyde. Reaction R10936. No gene is listed for this step.

Further reactions
Thiosulfate => Sulfate. Thiosulfate + 5 H2O + 8 Ferricytochrome c <=> 2 Sulfate + 8 Ferrocytochrome c + 10 H+ (R10151). Catalysed by sulfane dehydrogenase subunit SoxC: Bcen2424_6594; S-disulfanyl-L-cysteine oxidoreductase SoxD: Bcen2424_6593.
O-Succinyl-L-homoserine + Hydrogen sulfide => Succinate + L-Homocysteine. O-Succinyl-L-homoserine + Hydrogen sulfide <=> L-Homocysteine + Succinate (R01288, EC 2.5.1.-). Catalysed by O-succinylhomoserine sulfhydrylase: Bcen2424_3966.
Hydrogen sulfide => Polysulfide. n Hydrogen sulfide + n Quinone <=> Polysulfide + n Hydroquinone (R10152, EC 1.8.5.4). Catalysed by sulfide:quinone oxidoreductase: Bcen2424_1746.
Methanethiol => Hydrogen sulfide. Methanethiol + Oxygen + H2O <=> Hydrogen sulfide + Formaldehyde + Hydrogen peroxide (R01851, EC 1.8.3.4). Catalysed by methanethiol oxidase: Bcen2424_2573.
Thiosulfate => Sulfite. Thiosulfate + Cyanide ion <=> Sulfite + Thiocyanate (R01931, EC 2.8.1.1). Catalysed by thiosulfate/3-mercaptopyruvate sulfurtransferase: Bcen2424_3875.
L-Homoserine => O-Succinyl-L-homoserine. Succinyl-CoA + L-Homoserine <=> CoA + O-Succinyl-L-homoserine (R01777, EC 2.3.1.46). Catalysed by homoserine O-acetyltransferase/O-succinyltransferase: Bcen2424_3099.
Alkanesulfonate => Sulfite. Alkanesulfonate + Reduced FMN + Oxygen <=> Aldehyde + FMN + Sulfite + H2O (R07210, EC 1.14.14.5). Catalysed by FMN reductase: Bcen2424_6155, Bcen2424_5177; alkanesulfonate monooxygenase: Bcen2424_3531, Bcen2424_4256, Bcen2424_4433, Bcen2424_1562.
Dimethyl sulfone => Methanesulfonic acid. Dimethyl sulfone + 2 Reduced FMN + 2 Oxygen <=> Methanesulfonic acid + Formaldehyde + 2 FMN + 2 H2O (R10203, EC 1.14.14.35). Catalysed by dimethylsulfone monooxygenase: Bcen2424_6154.
Methanesulfonic acid => Sulfite. Methanesulfonic acid + Reduced FMN + Oxygen <=> FMN + Sulfite + H2O + Formaldehyde (R10206, EC 1.14.14.34, 1.14.14.5). Catalysed by FMN reductase: Bcen2424_6155, Bcen2424_5177; alkanesulfonate monooxygenase: Bcen2424_3531, Bcen2424_4256, Bcen2424_4433, Bcen2424_1562.

Other genes on the map
Bcen2424_2945: sulfate ABC transporter, periplasmic sulfate-binding protein [K02048]
Bcen2424_1601: sulfate ABC transporter, periplasmic sulfate-binding protein [K23163]
Bcen2424_1602: sulfate ABC transporter, inner membrane subunit CysT [K02046]
Bcen2424_1603: sulfate ABC transporter, inner membrane subunit CysW [K02047]
Bcen2424_1604: sulfate ABC transporter, ATPase subunit [K02045; EC 7.3.2.3]
Bcen2424_2886: taurine ABC transporter, periplasmic binding protein [K15551]
Bcen2424_2884: binding-protein-dependent transport systems inner membrane component [K15552]
Bcen2424_2885: ABC transporter related protein [K10831; EC 7.6.2.7]
Bcen2424_6753: aliphatic sulfonates family ABC transporter, periplasmic ligand-binding protein [K15553]
Bcen2424_4250: aliphatic sulfonates family ABC transporter, periplasmic ligand-binding protein [K15553]
Bcen2424_4671: aliphatic sulfonates family ABC transporter, periplasmic ligand-binding protein [K15553]
Bcen2424_4014: aliphatic sulfonates family ABC transporter, periplasmic ligand-binding protein [K15553]
Bcen2424_1545: aliphatic sulfonates family ABC transporter, periplasmic ligand-binding protein [K15553]
Bcen2424_6201: aliphatic sulfonates family ABC transporter, periplasmic ligand-binding protein [K15553]
Bcen2424_6597: ABC nitrate/sulfonate/bicarbonate transporter, periplasmic ligand binding protein [K15553]
Bcen2424_4022: ABC nitrate/sulfonate/bicarbonate family transporter, periplasmic ligand binding protein [K15553]
Bcen2424_3529: ABC nitrate/sulfonate/bicarbonate family transporter, periplasmic ligand binding protein [K15553]
Bcen2424_4026: ABC nitrate/sulfonate/bicarbonate family transporter, periplasmic ligand binding protein [K15553]
Bcen2424_4434: aliphatic sulfonates family ABC transporter, periplasmic ligand-binding protein [K15553]
Bcen2424_0034: ABC nitrate/sulfonate/bicarbonate transporter, periplasmic ligand binding protein [K15553]
Bcen2424_4254: ABC-type nitrate/sulfonate/bicarbonate transport systems periplasmic component [K15553]
Bcen2424_3590: ABC nitrate/sulfonate/bicarbonate transporter, periplasmic ligand binding protein [K15553]
Bcen2424_6588: ABC transporter substrate binding protein [K15553]
Bcen2424_1974: nitrate ABC transporter, periplasmic nitrate-binding protein, putative [K15553]
Bcen2424_1563: binding-protein-dependent transport systems inner membrane component [K15554]
Bcen2424_6754: binding-protein-dependent transport systems inner membrane component [K15554]
Bcen2424_3528: binding-protein-dependent transport systems inner membrane component [K15554]
Bcen2424_4021: binding-protein-dependent transport systems inner membrane component [K15554]
Bcen2424_3527: binding-protein-dependent transport systems inner membrane component [K15554]
Bcen2424_4253: binding-protein-dependent transport systems inner membrane component [K15554]
Bcen2424_4020: binding-protein-dependent transport systems inner membrane component [K15554]
Bcen2424_6590: binding-protein-dependent transport systems inner membrane component [K15554]
Bcen2424_0032: binding-protein-dependent transport systems inner membrane component [K15554]
Bcen2424_1975: binding-protein-dependent transport systems inner membrane component [K15554]
Bcen2424_1564: ABC transporter related protein [K15555; EC 7.6.2.14]
Bcen2424_4019: ABC transporter related [K15555; EC 7.6.2.14]
Bcen2424_6755: ABC transporter related protein [K15555; EC 7.6.2.14]
Bcen2424_6589: ABC transporter related protein [K15555; EC 7.6.2.14]
Bcen2424_4252: ABC transporter related [K15555; EC 7.6.2.14]
Bcen2424_0033: ABC transporter related protein [K15555; EC 7.6.2.14]
Bcen2424_1976: ABC transporter related protein [K15555; EC 7.6.2.14]

Modules complete in this genome
Cysteine biosynthesis, serine => cysteine (M00021)
Assimilatory sulfate reduction, sulfate => H2S (M00176)
